A KEGG organism pathway
Organism: Xanthomonas oryzae pv. oryzae PXO86 (Prokaryotes > Bacteria > other Gammaproteobacteria > Xanthomonas)
Genes are placed on KEGG's reference pathway by orthology. The organism may not use every step.

Genes:
AZ54_13455: endonuclease III [K10773; EC 3.2.2.-, 4.2.99.18]
AZ54_02480: uracil-DNA glycosylase [K03648; EC 3.2.2.27]
AZ54_08190: DNA glycosylase [K03575; EC 3.2.2.31]
AZ54_23625: 5-hydroxymethyluracil DNA glycosylase [K10563; EC 3.2.2.23, 4.2.99.18]
AZ54_06115: DNA-3-methyladenine glycosylase [K01247; EC 3.2.2.21]
AZ54_17370: DNA-3-methyladenine glycosylase [K01246; EC 3.2.2.20]
AZ54_21440: DNA polymerase [K21929; EC 3.2.2.27]
AZ54_22515: catabolite repression control protein [K01142; EC 3.1.11.2]
AZ54_23990: exodeoxyribonuclease III [K01142; EC 3.1.11.2]
AZ54_02775: DNA polymerase I [K02335; EC 2.7.7.7]
AZ54_09605: ssDNA exonuclease RecJ [K07462; EC 3.1.-.-]
AZ54_13260: NAD-dependent DNA ligase LigA [K01972; EC 6.5.1.2]

This pathway is Base excision repair - Xanthomonas oryzae pv. oryzae PXO86.
KEGG pathway xoy03410
Class: Genetic Information Processing > Replication and repair

Base excision repair (BER) is the predominant DNA damage repair pathway for the processing of small base lesions, derived from oxidation and alkylation damages. BER is normally defined as DNA repair initiated by lesion-specific DNA glycosylases and completed by either of the two sub-pathways: short-patch BER where only one nucleotide is replaced and long-patch BER where 2-13 nucleotides are replaced. Each sub-pathway of BER relies on the formation of protein complexes that assemble at the site of the DNA lesion and facilitate repair in a coordinated fashion. This process of complex formation appears to provide an increase in specificity and efficiency to the BER pathway, thereby facilitating the maintenance of genome integrity by preventing the accumulation of highly toxic repair intermediates.
